Alternate Carbon Metabolism in Escherichia coli str. K-12 substr. MG1655
Subsystem of IGPS (BioSystemsUM/BioISO), a genome-scale metabolic model of Escherichia coli str. K-12 substr. MG1655. It holds 195 reactions and 178 genes.

reaction | equation | compartment | EC | gene rule | PMID
3HCINNMH: 3-hydroxycinnamate hydroxylase | 3-hydroxycinnamic acid + H+ + NADH + O2 -> 2,3-dihydroxicinnamic acid + H2O + NAD+ | cytoplasm | 1.14.13.127 | mhpA | -
DHCINDO: 2,3-dihydroxycinnamate 1,2-dioxygenase | 2,3-dihydroxicinnamic acid + O2 -> H+ + 2-hydroxy-6-ketononatrienedioate | cytoplasm | 1.13.11.16 | mhpB | -
HKNTDH: 2-hydroxy-6-ketononotrienedioate hydrolase | H2O + 2-hydroxy-6-ketononatrienedioate -> Fumarate + H+ + 2-Oxopent-4-enoate | cytoplasm | 3.7.1.14 | mhpC | -
OP4ENH: 2-oxopent-4-enoate hydratase | H2O + 2-Oxopent-4-enoate -> 4-Hydroxy-2-oxopentanoate | cytoplasm | 4.2.1.80 | mhpD | -
HOPNTAL: 4-hydroxy-2-oxopentanoate aldolase | 4-Hydroxy-2-oxopentanoate -> Acetaldehyde + Pyruvate | cytoplasm | 4.1.2, 4.1.2.n4, 4.1.3.39 | mhpE | -
ALDD2x: aldehyde dehydrogenase (acetaldehyde, NAD) | Acetaldehyde + H2O + NAD+ -> Acetate + 2 H+ + NADH | cytoplasm | 1.2.1.3 | puuC | -
ALDD2y: aldehyde dehydrogenase (acetaldehyde, NADP) | Acetaldehyde + H2O + NADP+ -> Acetate + 2 H+ + NADPH | cytoplasm | 1.2.1.4 | aldB | -
DDPGALA: 2-dehydro-3-deoxy-6-phosphogalactonate aldolase | 2-Dehydro-3-deoxy-D-galactonate 6-phosphate <-> Glyceraldehyde 3-phosphate + Pyruvate | cytoplasm | 4.1.2.21 | dgoA | -
TGBPA: Tagatose-bisphosphate aldolase | D-Tagatose 1,6-biphosphate <-> Dihydroxyacetone phosphate + Glyceraldehyde 3-phosphate | cytoplasm | 4.1.2.40 | (kbaZ and kbaY) or (gatZ and gatY) | -
FCLPA: L-fuculose 1-phosphate aldolase | L-Fuculose 1-phosphate <-> Dihydroxyacetone phosphate + L-Lactaldehyde | cytoplasm | 4.1.2.17 | ygbL or fucA | -
G3PD2: glycerol-3-phosphate dehydrogenase (NADP) | Glycerol 3-phosphate + NADP+ <-> Dihydroxyacetone phosphate + H+ + NADPH | cytoplasm | 1.1.1.94 | gpsA | -
RMPA: Rhamnulose-1-phosphate aldolase | L-Rhamnulose 1-phosphate <-> Dihydroxyacetone phosphate + L-Lactaldehyde | cytoplasm | 4.1.2.19 | rhaD | -
LCADi: lactaldehyde dehydrogenase | H2O + L-Lactaldehyde + NAD+ -> 2 H+ + L-Lactate + NADH | cytoplasm | 1.2.1.21 | aldA | -
LCARS: lacaldehyde reductase (S-propane-1,2-diol forming) | H+ + L-Lactaldehyde + NADH <-> (S)-Propane-1,2-diol + NAD+ | cytoplasm | 1.1.1.77 | fucO | -
MCITL2: methylisocitrate lyase | methylisocitrate <-> Pyruvate + Succinate | cytoplasm | 4.1.3.30 | prpB | -
PPCSCT: Propanoyl-CoA: succinate CoA-transferase | Propanoyl-CoA + Succinate -> Propionate (n-C3:0) + Succinyl-CoA | cytoplasm | 2.8.3.1 | scpC | -
ACCOAL: acetate-CoA ligase (ADP-forming) | ATP + CoA + Propionate (n-C3:0) -> ADP + Phosphate + Propanoyl-CoA | cytoplasm | 6.2.1.13 | acs | -
MCITS: 2-methylcitrate synthase | H2O + Oxaloacetate + Propanoyl-CoA -> 2-Methylcitrate + CoA + H+ | cytoplasm | 4.1.3.31 | prpC | -
MCITD: 2-methylcitrate dehydratase | 2-Methylcitrate -> cis-2-Methylaconitate + H2O | cytoplasm | 4.2.1.79 | prpD | -
MICITDr: 2-methylisocitrate dehydratase | cis-2-Methylaconitate + H2O <-> methylisocitrate | cytoplasm | 4.2.1.99 | acnB | -
PTA2: Phosphate acetyltransferase | Phosphate + Propanoyl-CoA -> CoA + Propanoyl phosphate | cytoplasm | 2.3.1.222, 2.3.1.8 | pta | -
PPAKr: Propionate kinase | ADP + Propanoyl phosphate <-> ATP + Propionate (n-C3:0) | cytoplasm | 2.7.2.1 | tdcD | -
MMM: Methylmalonyl-CoA mutase | Succinyl-CoA -> (S)-Methylmalonyl-CoA | cytoplasm | 5.4.99.2 | scpA | -
MMCD: Methylmalonyl-CoA decarboxylase | H+ + (S)-Methylmalonyl-CoA -> CO2 + Propanoyl-CoA | cytoplasm | 4.1.1.41 | scpB | -
3HPPPNH: 3-(3-hydroxy-phenyl)propionate hydroxylase | 3-(3-hydroxy-phenyl)propionate + H+ + NADH + O2 -> 3-(2,3-Dihydroxyphenyl)propanoate + H2O + NAD+ | cytoplasm | 1.14.13.127 | mhpA | -
HPPPNDO: 2,3-dihydroxypheylpropionate 1,2-dioxygenase | 3-(2,3-Dihydroxyphenyl)propanoate + O2 -> H+ + 2-Hydroxy-6-oxonona-2,4-diene-1,9-dioate | cytoplasm | 1.13.11.16 | mhpB | -
HKNDDH: 2-hydroxy-6-ketonona-2,4-dienedioic acid hydrolase | H2O + 2-Hydroxy-6-oxonona-2,4-diene-1,9-dioate -> H+ + 2-Oxopent-4-enoate + Succinate | cytoplasm | 3.7.1.14 | mhpC | -
A5PISO: arabinose-5-phosphate isomerase | D-Ribulose 5-phosphate <-> D-Arabinose 5-phosphate | cytoplasm | 5.3.1.13 | kdsD or gutQ | -
AAMYL: alpha-amylase | 1,4-alpha-D-glucan -> Maltohexaose | cytoplasm | - | amyA | -
AMALT4: Amylomaltase (maltohexaose) | Maltose + Maltohexaose -> D-Glucose + Maltoheptaose | cytoplasm | 2.4.1.25 | malQ | -
GLCATr: D-glucose O-acetyltransferase | Acetyl-CoA + D-Glucose <-> 6-Acetyl-D-glucose + CoA | cytoplasm | 2.3.1.79 | maa | -
XYLI2: xylose isomerase | D-Glucose <-> D-Fructose | cytoplasm | 5.3.1.5 | xylA | -
HEX7: hexokinase (D-fructose:ATP) | ATP + D-Fructose -> ADP + D-Fructose 6-phosphate + H+ | cytoplasm | 2.7.1.1 | mak | -
ALLULPE: Allulose 6-phosphate epimerase | Allulose 6-phosphate <-> D-Fructose 6-phosphate | cytoplasm | 5.1.3, 5.1.3.- | alsE | -
F6PP: D-fructose 6-phosphate phosphatase | D-Fructose 6-phosphate + H2O -> D-Fructose + Phosphate | cytoplasm | - | ybiV | -
M1PD: mannitol-1-phosphate 5-dehydrogenase | D-Mannitol 1-phosphate + NAD+ <-> D-Fructose 6-phosphate + H+ + NADH | cytoplasm | 1.1.1.17 | mtlD | -
MAN6PI: mannose-6-phosphate isomerase | D-Mannose 6-phosphate <-> D-Fructose 6-phosphate | cytoplasm | 5.3.1.8 | manA | -
SBTPD: sorbitol-6-phosphate dehydrogenase | NAD+ + D-Sorbitol 6-phosphate <-> D-Fructose 6-phosphate + H+ + NADH | cytoplasm | 1.1.1.140 | srlD | -
MLTG5: Maltodextrin glucosidase (maltoheptaose) | H2O + Maltoheptaose -> D-Glucose + Maltohexaose | cytoplasm | 3.2.1.20 | malZ | -
MLTG4: Maltodextrin glucosidase (maltohexaose) | H2O + Maltohexaose -> D-Glucose + Maltopentaose | cytoplasm | 3.2.1.20 | malZ | -
AMALT3: Amylomaltase (maltopentaose) | Maltose + Maltopentaose -> D-Glucose + Maltohexaose | cytoplasm | 2.4.1.25 | malQ | -
MLTP2: Maltodextrin phosphorylase (maltohexaose) | Maltohexaose + Phosphate <-> D-Glucose 1-phosphate + Maltopentaose | cytoplasm | 2.4.1.1 | malP | -
MLTP1: Maltodextrin phosphorylase (maltopentaose) | Maltopentaose + Phosphate <-> D-Glucose 1-phosphate + Maltotetraose | cytoplasm | 2.4.1.1 | malP | -
MLTP3: Maltodextrin phosphorylase (maltoheptaose) | Maltoheptaose + Phosphate <-> D-Glucose 1-phosphate + Maltohexaose | cytoplasm | 2.4.1.1 | malP | -
PGMT: phosphoglucomutase | D-Glucose 1-phosphate <-> D-Glucose 6-phosphate | cytoplasm | 5.4.2.2 | yqaB or pgm | -
FRULYSDG: Fructoselysine phosphate deglycase | fructoselysine Phosphate + H2O <-> D-Glucose 6-phosphate + L-Lysine | cytoplasm | - | frlB | -
TRE6PS: alpha,alpha-trehalose-phosphate synthase (UDP-forming) | D-Glucose 6-phosphate + UDPglucose -> H+ + alpha,alpha'-Trehalose 6-phosphate + UDP | cytoplasm | 2.4.1.15 | otsA | -
TRE6PH: trehalose-6-phosphate hydrolase | H2O + alpha,alpha'-Trehalose 6-phosphate -> D-Glucose 6-phosphate + D-Glucose | cytoplasm | 3.2.1.93 | treC | -
TRE6PP: trehalose-phosphatase | H2O + alpha,alpha'-Trehalose 6-phosphate -> Phosphate + Trehalose | cytoplasm | 3.1.3.12 | otsB | -
TREH: alpha,alpha-trehalase | H2O + Trehalose -> 2 D-Glucose | cytoplasm | 3.2.1.28 | treF | -
UGLT: UDPglucose--hexose-1-phosphate uridylyltransferase | alpha-D-Galactose 1-phosphate + UDPglucose <-> D-Glucose 1-phosphate + UDPgalactose | cytoplasm | 2.7.7.12 | galT | -
UDPG4E: UDPglucose 4-epimerase | UDPglucose <-> UDPgalactose | cytoplasm | 5.1.3.2 | galE | -
AMALT2: Amylomaltase (maltotetraose) | Maltose + Maltotetraose -> D-Glucose + Maltopentaose | cytoplasm | 2.4.1.25 | malQ | -
MLTG3: Maltodextrin glucosidase (maltopentaose) | H2O + Maltopentaose -> D-Glucose + Maltotetraose | cytoplasm | 3.2.1.20, 3.2.1.74 | malZ | -
MLTG2: Maltodextrin glucosidase (maltotetraose) | H2O + Maltotetraose -> D-Glucose + Maltotriose | cytoplasm | - | malZ | -
AMALT1: Amylomaltase (maltotriose) | Maltose + Maltotriose -> D-Glucose + Maltotetraose | cytoplasm | 2.4.1.25 | malQ | -
MLTG1: Maltodextrin glucosidase (maltotriose) | H2O + Maltotriose -> D-Glucose + Maltose | cytoplasm | 3.2.1.20 | malZ | -
MALTATr: maltose O-acetyltransferase | Acetyl-CoA + Maltose <-> Acetyl-maltose + CoA | cytoplasm | 2.3.1.79 | maa | -
AAMYLpp: alpha-amylase (periplasm) | 1,4-alpha-D-glucan -> Maltohexaose | periplasm | - | malS | -
AB6PGH: Arbutin 6-phosphate glucohydrolase | Arbutin 6-phosphate + H2O -> D-Glucose 6-phosphate + Hydroquinone | cytoplasm | 3.2.1.86 | bglA | -
ACM6PH: N-acetylmuramate 6-phosphate hydrolase | N-acetylmuramate 6-phosphate + H2O -> N-Acetyl-D-glucosamine 6-phosphate + D-Lactate | cytoplasm | 4.2.1.126 | murQ | -
AGDC: N-acetylglucosamine-6-phosphate deacetylase | N-Acetyl-D-glucosamine 6-phosphate + H2O -> Acetate + D-Glucosamine 6-phosphate | cytoplasm | 3.5.1.25 | nagA | -
G6PDA: glucosamine-6-phosphate deaminase | D-Glucosamine 6-phosphate + H2O -> D-Fructose 6-phosphate + Ammonium | cytoplasm | 3.5.99.6 | nagB | -
AMANAPEr: N-acetylmannosamine 6-phosphate epimerase | N-Acetyl-D-mannosamine 6-phosphate <-> N-Acetyl-D-glucosamine 6-phosphate | cytoplasm | 5.1.3.9 | nanE | -
ACNML: N-Acetylneuraminate lyase | N-Acetylneuraminate -> N-Acetyl-D-mannosamine + Pyruvate | cytoplasm | 4.1.3.3 | nanA | -
AMANK: N-acetyl-D-mannosamine kinase | N-Acetyl-D-mannosamine + ATP -> N-Acetyl-D-mannosamine 6-phosphate + ADP + H+ | cytoplasm | 2.7.1.60 | nanK | -
ADNUC: adenosine hydrolase | Adenosine + H2O -> Adenine + D-Ribose | cytoplasm | 3.2.2.8 | rihC | -
RBK: ribokinase | ATP + D-Ribose -> ADP + H+ + alpha-D-Ribose 5-phosphate | cytoplasm | 2.7.1.15 | rbsK | -
PPM: phosphopentomutase | alpha-D-Ribose 1-phosphate <-> alpha-D-Ribose 5-phosphate | cytoplasm | 5.4.2.7 | yhfW or deoB | -
R5PP: ribose 5-phosphate phosphatase | H2O + alpha-D-Ribose 5-phosphate -> Phosphate + D-Ribose | cytoplasm | - | ybiV | -
ALCD19: alcohol dehydrogenase (glycerol) | D-Glyceraldehyde + H+ + NADH <-> Glycerol + NAD+ | cytoplasm | 1.1.1.1 | frmA | -
GLYCDx: Glycerol dehydrogenase | Glycerol + NAD+ -> Dihydroxyacetone + H+ + NADH | cytoplasm | 1.1.1.6 | gldA | -
DHAPT: Dihydroxyacetone phosphotransferase | Dihydroxyacetone + Phosphoenolpyruvate -> Dihydroxyacetone phosphate + Pyruvate | cytoplasm | 2.7.1.121 | dhaK and dhaL and dhaM and ptsH and ptsI | -
GLYK: glycerol kinase | ATP + Glycerol -> ADP + Glycerol 3-phosphate + H+ | cytoplasm | 2.7.1.30 | glpK | -
G3PT: glycerol-3-phosphatase | Glycerol 3-phosphate + H2O -> Glycerol + Phosphate | cytoplasm | 3.1.3.2, 3.1.3.21 | ybiV | -
ALDD19xr: aldehyde dehydrogenase (phenylacetaldehyde, NAD) | H2O + NAD+ + Phenylacetaldehyde <-> 2 H+ + NADH + Phenylacetic acid | cytoplasm | 1.2.1.39 | feaB | -
PACCOAL: phenylacetate-CoA ligase | ATP + CoA + Phenylacetic acid -> AMP + Phenylacetyl-CoA + Diphosphate | cytoplasm | 6.2.1.30 | paaK | -
PACCOAE: ring 1,2-phenylacetyl-CoA epoxidase (NADPH) | H+ + NADPH + O2 + Phenylacetyl-CoA -> H2O + NADP+ + Ring 1,2-epoxyphenylacetyl-CoA | cytoplasm | - | paaA and paaB and paaC and paaD and paaE | -
REPHACCOAI: ring 1,2-epoxyphenylacetyl-CoA isomerase (oxepin-CoA forming) | Ring 1,2-epoxyphenylacetyl-CoA <-> 2-oxepin-2(3H)-ylideneacetyl-CoA | cytoplasm | - | paaG | -
OXCOAHDH: oxepin-CoA hydrolase/ 3-oxo-5,6-dehydrosuberyl-CoA semialdehyde dehydrogenase (NADP+) | 2-oxepin-2(3H)-ylideneacetyl-CoA + 2 H2O + NADP+ -> 3-oxo-5,6-dehydrosuberyl-CoA + 2 H+ + NADPH | cytoplasm | - | paaZ | -
OXDHCOAT: 3-oxo-5,6-dehydrosuberyl-CoA thiolase | 3-oxo-5,6-dehydrosuberyl-CoA + CoA -> 2,3-dehydroadipyl-CoA + Acetyl-CoA | cytoplasm | 2.3.1.223 | paaG and paaJ | -
DHACOAH: 2,3-dehydroadipyl-CoA hydratase | 2,3-dehydroadipyl-CoA + H2O <-> (3S)-3-Hydroxyadipyl-CoA | cytoplasm | 4.2.1.17 | paaF | -
HADPCOADH3: 3-hydroxyadipyl-CoA dehydrogenase (NAD+) | (3S)-3-Hydroxyadipyl-CoA + NAD+ <-> H+ + NADH + 3-Oxoadipyl-CoA | cytoplasm | 1.1.1.157, 1.1.1.35 | paaH | -
3OXCOAT: 3-oxoadipyl-CoA thiolase | CoA + 3-Oxoadipyl-CoA -> Acetyl-CoA + Succinyl-CoA | cytoplasm | 2.3.1.16, 2.3.1.174 | paaJ | -
ACACCT: acetyl-CoA:acetoacetyl-CoA transferase | Acetoacetate + Acetyl-CoA -> Acetoacetyl-CoA + Acetate | cytoplasm | 2.8.3.8, 2.8.3.9 | atoD and atoA | -
BUTCT: Acetyl-CoA:butyrate-CoA transferase | Acetyl-CoA + Butyrate (n-C4:0) -> Acetate + Butanoyl-CoA | cytoplasm | 2.8.3.8 | atoD and atoA | -
HXCT: Acetyl-CoA:hexanoate-CoA transferase | Acetyl-CoA + Hexanoate (n-C6:0) -> Acetate + Hexanoyl-CoA (n-C6:0CoA) | cytoplasm | 2.8.3.8 | atoD and atoA | -
ALDD3y: aldehyde dehydrogenase (propanal, NADP) | H2O + NADP+ + Propanal -> 2 H+ + NADPH + Propionate (n-C3:0) | cytoplasm | - | aldB | -
ALDD4: aldehyde dehydrogenase (butanal, NAD) | Butanal + H2O + NAD+ -> Butyrate (n-C4:0) + 2 H+ + NADH | cytoplasm | - | - | -
ALLK: Allose kinase | D-Allose + ATP -> ADP + D-Allose 6-phosphate + H+ | cytoplasm | 2.7.1.55 | alsK | -
ALLPI: Allose 6-phosphate isomerase | D-Allose 6-phosphate <-> Allulose 6-phosphate | cytoplasm | 5.3.1.6 | rpiB | -
ALLTAMH: allantoate amidohydrolase | Allantoate + 2 H+ + 2 H2O -> CO2 + 2 Ammonium + (-)-Ureidoglycolate | cytoplasm | 3.5.3.9 | allC | -
URDGLYCD: ureidoglycolate dehydrogenase | NAD+ + (-)-Ureidoglycolate -> H+ + NADH + Oxalureate | cytoplasm | 1.1.1.154 | allD | -
ALTRH: altronate hydrolase | D-Altronate -> 2-Dehydro-3-deoxy-D-gluconate + H2O | cytoplasm | 4.2.1.7 | uxaA | -
DDGLK: 2-dehydro-3-deoxygluconokinase | 2-Dehydro-3-deoxy-D-gluconate + ATP -> 2-Dehydro-3-deoxy-D-gluconate 6-phosphate + ADP + H+ | cytoplasm | 2.7.1.45 | kdgK | -
ARAI: L-arabinose isomerase | L-Arabinose <-> L-Ribulose | cytoplasm | 5.3.1.4 | araA | -
RBK_L1: L-ribulokinase (L-ribulose) | ATP + L-Ribulose -> ADP + H+ + L-Ribulose 5-phosphate | cytoplasm | 2.7.1.16 | araB | -
RBP4E: L-ribulose-phosphate 4-epimerase | L-Ribulose 5-phosphate <-> D-Xylulose 5-phosphate | cytoplasm | 5.1.3.4 | ulaF or sgbE or araD | -
ASCBPL: L-ascorbate 6-phosphate lactonase | L-ascorbate-6-phosphate + H2O -> 3-keto-L-gulonate-6-phosphate + H+ | cytoplasm | 3.1.1, 3.1.1.- | ulaG | -
KG6PDC: 3-keto-L-gulonate 6-phosphate decarboxylase | 3-keto-L-gulonate-6-phosphate + H+ -> CO2 + L-Xylulose 5-phosphate | cytoplasm | 4.1.1.85 | ulaD or sgbH | -
X5PL3E: L-xylulose 5-phosphate 3-epimerase | L-Xylulose 5-phosphate -> L-Ribulose 5-phosphate | cytoplasm | 5.-.-.-, 5.1.3.22 | ulaE | -
CINNDO: Cinnamate dioxygenase | trans-Cinnamate + H+ + NADH + O2 -> cis-3-(3-carboxyethenyl)-3,5-cyclohexadiene-1,2-diol + NAD+ | cytoplasm | 1.14.12.19 | hcaE and hcaF and hcaC and hcaD | -
DHCIND: 2,3-dihydroxycinnamate dehydrogenase | cis-3-(3-carboxyethenyl)-3,5-cyclohexadiene-1,2-diol + NAD+ -> 2,3-dihydroxicinnamic acid + H+ + NADH | cytoplasm | 1.3.1.87 | hcaB | -
CYTDH: Cytidine hydrolase | Cytidine + H2O -> Cytosine + D-Ribose | cytoplasm | 3.2.2.8 | rihB or rihA or rihC | -
DAPAL: 2,3-diaminopropionate amonnia lyase | 2,3-diaminopropionate + H2O -> 2 Ammonium + Pyruvate | cytoplasm | 4.3.1.15 | ygeX | -
DC6PH: diacetylchitobiose-6-phosphate hydrolase | diacetylchitobiose-6-phosphate + H2O -> N-Acetyl-D-glucosamine + N-Acetyl-D-glucosamine 6-phosphate | cytoplasm | - | chbF | -
DHPTDNR: dihydropteridine reductase | 6,7-Dihydropteridine + 3 H+ + NADPH <-> NADP+ + 5,6,7,8-tetrahydropteridine | cytoplasm | 1.5.1.34 | nfsB | - Closed in the default model.
DHPTDNRN: dihydropteridine reductase (NADH) | 6,7-Dihydropteridine + 3 H+ + NADH <-> NAD+ + 5,6,7,8-tetrahydropteridine | cytoplasm | 1.5.1.34 | nfsB | - Closed in the default model.
DKGLCNR1: 2,5-diketo-D-gluconate reductase | 2,5-diketo-D-gluconate + H+ + NADPH -> 2-Dehydro-L-gulonate + NADP+ | cytoplasm | - | dkgB or dkgA | -
2DGULRGx: 2-Dehydro-L-gulonate reductase to gluconate (NADH) | 2-Dehydro-L-gulonate + H+ + NADH -> D-Gluconate + NAD+ | cytoplasm | - | ghrB | -
5DGLCNR: 5-dehydro-D-gluconate reductase | 5-Dehydro-D-gluconate + H+ + NADPH <-> D-Gluconate + NADP+ | cytoplasm | 1.1.1.69 | idnO | -
GNK: gluconokinase | ATP + D-Gluconate -> 6-Phospho-D-gluconate + ADP + H+ | cytoplasm | 2.7.1.12 | idnK or gntK | -
2DGULRGy: 2-Dehydro-L-gulonate reductase to gluconate (NADPH) | 2-Dehydro-L-gulonate + H+ + NADPH -> D-Gluconate + NADP+ | cytoplasm | 1.1.1.215 | ghrB | -
2DGULRx: 2-dehydro-L-gulonate reductase (NADH) | 2-Dehydro-L-gulonate + H+ + NADH -> L-Idonate + NAD+ | cytoplasm | - | ghrB | -
IDOND: L-idonate 5-dehydrogenase | 5-Dehydro-D-gluconate + H+ + NADH <-> L-Idonate + NAD+ | cytoplasm | 1.1.1.264, 1.1.1.366 | idnD | -
2DGULRy: 2-dehydro-L-gulonate reductase (NADPH) | 2-Dehydro-L-gulonate + H+ + NADPH -> L-Idonate + NADP+ | cytoplasm | - | ghrB | -
DKGLCNR2x: 2,5-diketo-D-gluconate reductase (NADH) | 2,5-diketo-D-gluconate + H+ + NADH -> 5-Dehydro-D-gluconate + NAD+ | cytoplasm | - | ghrB | -
IDOND2: L-indonate 5-dehydrogenase (NADP) | 5-Dehydro-D-gluconate + H+ + NADPH -> L-Idonate + NADP+ | cytoplasm | 1.1.1.264 | idnD | -
DKGLCNR2y: 2,5-diketo-D-gluconate reductase (NADPH) | 2,5-diketo-D-gluconate + H+ + NADPH -> 5-Dehydro-D-gluconate + NADP+ | cytoplasm | 1.1.1, 1.1.1.215 | ghrB | -
DOGULNR: 2,3 dioxo-L-gulonate reductase | 2,3-Dioxo-L-gulonate + H+ + NADH -> 3-Dehydro-L-gulonate + NAD+ | cytoplasm | 1.1.1.130 | yiaK | -
3KGK: 3-keto-L-gulonate kinase | 3-Dehydro-L-gulonate + ATP -> 3-keto-L-gulonate-6-phosphate + ADP + H+ | cytoplasm | 2.7.1.53 | lyxK | -
DTARTD: D(-)-tartrate dehydratase | D-tartrate -> H2O + Oxaloacetate | cytoplasm | 4.2.1.81 | fumB | -
FCI: L-fucose isomerase | L-Fucose <-> L-fuculose | cytoplasm | 5.3.1.25 | fucI | -
FCLK: L-fuculokinase | ATP + L-fuculose -> ADP + L-Fuculose 1-phosphate + H+ | cytoplasm | 2.7.1.51 | fucK | -
FFSD: beta-fructofuranosidase | H2O + Sucrose 6-phosphate -> D-Fructose + D-Glucose 6-phosphate | cytoplasm | 3.2.1.26 | - | -
FRUK: fructose-1-phosphate kinase | ATP + D-Fructose 1-phosphate -> ADP + D-Fructose 1,6-bisphosphate + H+ | cytoplasm | 2.7.1.56 | fruK | -
FRULYSE: fructoselysine 3-epimerase | psicoselysine <-> fructoselysine | cytoplasm | - | frlC | -
FRULYSK: Fructoselysine Kinase | ATP + fructoselysine -> ADP + fructoselysine Phosphate + H+ | cytoplasm | - | frlD | -
G2PP: glycerol-2-phosphate phosphatase | Glycerol 2-phosphate + H2O -> Glycerol + Phosphate | cytoplasm | 3.1.3.19 | suhB | -
G2PPpp: glycerol 2-phosphate phosphatase (periplasmic) | Glycerol 2-phosphate + H2O -> Glycerol + Phosphate | periplasm | 3.1.3.19 | aphA | -
GALCTD: galactarate dehydratase | D-Galactarate -> 5-Dehydro-4-deoxy-D-glucarate + H2O | cytoplasm | 4.2.1.42 | garD | -
GLCRAL: 5-dehydro-4-deoxyglucarate aldolase | 5-Dehydro-4-deoxy-D-glucarate -> 2-Hydroxy-3-oxopropanoate + Pyruvate | cytoplasm | 4.1.2.20 | garL | -
HPYRI: hydroxypyruvate isomerase | Hydroxypyruvate <-> 2-Hydroxy-3-oxopropanoate | cytoplasm | 5.3.1.22 | hyi | -
TRSARr: tartronate semialdehyde reductase | 2-Hydroxy-3-oxopropanoate + H+ + NADH <-> (R)-Glycerate + NAD+ | cytoplasm | 1.1.1.60 | glxR or garR | -
GALCTLO: L-galactonate oxidoreductase | L-Galactonate + NAD+ -> H+ + NADH + D-Tagaturonate | cytoplasm | 1.1.1. | lgoD | -
GUI2: glucuronate isomerase (D-galacturonate) | D-Galacturonate <-> D-Tagaturonate | cytoplasm | 5.3.1.12 | uxaC | -
TAGURr: tagaturonate reductase | D-Altronate + NAD+ <-> H+ + NADH + D-Tagaturonate | cytoplasm | 1.1.1.58 | uxaB | -
GALCTND: galactonate dehydratase | D-Galactonate -> 2-Dehydro-3-deoxy-D-galactonate + H2O | cytoplasm | 4.2.1.6 | dgoD | -
DDGALK: 2-dehydro-3-deoxygalactonokinase | 2-Dehydro-3-deoxy-D-galactonate + ATP -> 2-Dehydro-3-deoxy-D-galactonate 6-phosphate + ADP + H+ | cytoplasm | 2.7.1.58 | dgoK | -
GALM2pp: aldose-1-epimerase | beta D-Galactose -> D-Galactose | periplasm | 5.1.3.3 | galM | -
GALS3: a-galactosidase (melibiose) | H2O + Melibiose -> D-Galactose + D-Glucose | cytoplasm | 3.2.1.22 | melA | -
GALKr: galactokinase | ATP + D-Galactose <-> ADP + alpha-D-Galactose 1-phosphate + H+ | cytoplasm | 2.7.1.6 | wcaK or galK | -
GLCRD: glucarate dehydratase | D-Glucarate -> 5-Dehydro-4-deoxy-D-glucarate + H2O | cytoplasm | 4.2.1.40 | gudX or gudD | -
GLTPD: Galactitol-1-phosphate dehydrogenase | Galactitol 1-phosphate + NAD+ <-> H+ + NADH + D-Tagatose 6-phosphate | cytoplasm | 1.1.1.251, 1.1.1. | gatD | -
PFK_2: Phosphofructokinase | ATP + D-Tagatose 6-phosphate -> ADP + H+ + D-Tagatose 1,6-biphosphate | cytoplasm | 2.7.1.11 | pfkA | -
GUI1: glucuronate isomerase (D-glucuronate) | D-Glucuronate <-> D-Fructuronate | cytoplasm | 5.3.1.12 | uxaC | -
MANAO: Mannonate oxidoreductase | D-Mannonate + NAD+ <-> D-Fructuronate + H+ + NADH | cytoplasm | 1.1.1.57 | uxuB | -
HPYRRx: Hydroxypyruvate reductase (NADH) | H+ + Hydroxypyruvate + NADH -> (R)-Glycerate + NAD+ | cytoplasm | 1.1.1.26, 1.1.1.29, 1.1.1.81 | ghrA or ghrB | -
HPYRRy: Hydroxypyruvate reductase (NADPH) | H+ + Hydroxypyruvate + NADPH -> (R)-Glycerate + NADP+ | cytoplasm | 1.1.1, 1.1.1.79, 1.1.1.81 | ghrA or ghrB | -
LACZ: b-galactosidase | H2O + Lactose -> D-Galactose + D-Glucose | cytoplasm | 3.2.1.23 | lacZ | -
LACZpp: b-galactosidase | H2O + Lactose -> D-Galactose + D-Glucose | periplasm | 3.2.1.108 | bglX | -
LYXI: Lyxose isomerase | L-Lyxose -> L-Xylulose | cytoplasm | 5.3.1.- | rhaA | -
XYLK2: L-xylulokinase | ATP + L-Xylulose -> ADP + H+ + L-Xylulose 5-phosphate | cytoplasm | 2.7.1.53 | araB or lyxK | -
MALDDH: malate decarboxylating oxidoreductase (decarboxylating) | D-Malate + NAD+ -> CO2 + NADH + Pyruvate | cytoplasm | 1.1.1.83 | dmlA | -
MANPGH: 2-O-alpha-mannosyl-6-phosphate-D-glycerate hydrolase | H2O + 2(alpha-D-Mannosyl-6-phosphate)-D-glycerate -> (R)-Glycerate + D-Mannose 6-phosphate | cytoplasm | 3.2.1.170 | mngB | -
MN6PP: mannose 6-phosphate phosphatase | H2O + D-Mannose 6-phosphate -> D-Mannose + Phosphate | cytoplasm | - | ybiV | -
HEX4: hexokinase (D-mannose:ATP) | ATP + D-Mannose -> ADP + H+ + D-Mannose 6-phosphate | cytoplasm | 2.7.1.7 | - | -
PMANM: phosphomannomutase | D-Mannose 1-phosphate <-> D-Mannose 6-phosphate | cytoplasm | 5.4.2.8 | cpsG | -
MNNH: D-mannonate hydrolyase | D-Mannonate -> 2-Dehydro-3-deoxy-D-gluconate + H2O | cytoplasm | 4.2.1.8 | uxuA | -
OBTFL: 2-Oxobutanoate formate lyase | 2-Oxobutanoate + CoA -> Formate + Propanoyl-CoA | cytoplasm | 2.3.1, 2.3.1.54 | ((pflA and pflB) and grcA) or (pflA and pflB) or (pflA and tdcE) | -
FORCT: Formyl-CoA Transferase | Formyl-CoA + Oxalate <-> Formate + Oxalyl-CoA | cytoplasm | 2.8.3.16 | frc | -
OXCDC: Oxalyl-CoA decarboxylase | H+ + Oxalyl-CoA -> CO2 + Formyl-CoA | cytoplasm | 4.1.1.8 | oxc | -
PGLYCP: Phosphoglycolate phosphatase | 2-Phosphoglycolate + H2O -> Glycolate + Phosphate | cytoplasm | 3.1.3.18 | gph | -
GLYCTO2: Glycolate oxidase | Glycolate + Ubiquinone-8 -> Glyoxylate + Ubiquinol-8 | cytoplasm | - | glcD and glcF and glcE | -
GLYCTO3: Glycolate oxidase | Glycolate + Menaquinone 8 -> Glyoxylate + Menaquinol 8 | cytoplasm | - | glcD and glcF and glcE | -
GLYCTO4: Glycolate oxidase | 2-Demethylmenaquinone 8 + Glycolate -> 2-Demethylmenaquinol 8 + Glyoxylate | cytoplasm | - | glcD and glcF and glcE | -
PHYTSpp: Phytase (periplasm) | 6 H2O + myo-Inositol hexakisphosphate -> myo-Inositol + 6 Phosphate | periplasm | - | appA | -
PPM2: phosphopentomutase 2 (deoxyribose) | 2-Deoxy-D-ribose 1-phosphate <-> 2-Deoxy-D-ribose 5-phosphate | cytoplasm | 5.4.2.7 | deoB | -
DRPA: deoxyribose-phosphate aldolase | 2-Deoxy-D-ribose 5-phosphate -> Acetaldehyde + Glyceraldehyde 3-phosphate | cytoplasm | 4.1.2.4 | deoC | -
PPPNDO: Phenylpropanoate Dioxygenase | H+ + NADH + O2 + Phenylpropanoate -> cis-3-(3-carboxyethyl)-3,5-cyclohexadiene-1,2-diol + NAD+ | cytoplasm | 1.14.12.19 | hcaE and hcaF and hcaC and hcaD | -
DHPPD: 2,3-dihydroxyphenylpropionate dehydrogenase | cis-3-(3-carboxyethyl)-3,5-cyclohexadiene-1,2-diol + NAD+ -> 3-(2,3-Dihydroxyphenyl)propanoate + H+ + NADH | cytoplasm | 1.3.1.87 | hcaB | -
R1PK: ribose 1-phosphokinase | ATP + alpha-D-Ribose 1-phosphate -> ADP + H+ + D-Ribose 1,5-bisphosphate | cytoplasm | - | - | -
R15BPK: ribose-1,5-bisphosphokinase | ATP + D-Ribose 1,5-bisphosphate -> ADP + 5-Phospho-alpha-D-ribose 1-diphosphate | cytoplasm | 2.7.4.23 | phnN | -
R5PPpp: ribose 5-phosphate phosphatase | H2O + alpha-D-Ribose 5-phosphate -> Phosphate + D-Ribose | periplasm | - | aphA | -
RMI: L-rhamnose isomerase | L-Rhamnose <-> L-Rhamnulose | cytoplasm | 5.3.1.14 | rhaA | -
RMK: rhamnulokinase | ATP + L-Rhamnulose -> ADP + H+ + L-Rhamnulose 1-phosphate | cytoplasm | 2.7.1.5 | rhaB | -
TARTD: L(+)-tartrate dehydratase | L-tartrate -> H2O + Oxaloacetate | cytoplasm | 4.2.1.32 | ttdA and ttdB | -
TAUDO: Taurine dioxygenase | 2-Oxoglutarate + O2 + Taurine -> Aminoacetaldehyde + CO2 + H+ + Sulfite + Succinate | cytoplasm | 1.14.11.17 | tauD | -
TREHpp: alpha,alpha-trehalase (periplasm) | H2O + Trehalose -> 2 D-Glucose | periplasm | 3.2.1.28 | treA | -
UACGALPpp: UDP-N-acetyl-D-galactosamine pyrophosphohydrolase (periplasm) | H2O + UDP-N-acetyl-D-galactosamine -> N-Acetyl-D-galactosamine 1-phosphate + 2 H+ + UMP | periplasm | 3.6.1.45 | ushA | -
ACGAL1PPpp: N-acetyl-D-galactosamine 1-phosphatase (periplasm) | N-Acetyl-D-galactosamine 1-phosphate + H2O -> N-Acetyl-D-galactosamine + Phosphate | periplasm | 3.1.3.10 | - | -
UACGAMPpp: UDP-N-acetyl-D-glucosamine pyrophosphohydrolase (periplasm) | H2O + UDP-N-acetyl-D-glucosamine -> N-Acetyl-D-glucosamine 1-phosphate + 2 H+ + UMP | periplasm | 3.6.1.45 | ushA | -
ACGAM1PPpp: N-acetyl-D-glucosamine 1-phosphatase (periplasm) | N-Acetyl-D-glucosamine 1-phosphate + H2O -> N-Acetyl-D-glucosamine + Phosphate | periplasm | 3.1.3.10 | - | -
UDPGALPpp: UDPgalactose pyrophosphohydrolase | H2O + UDPgalactose -> alpha-D-Galactose 1-phosphate + 2 H+ + UMP | periplasm | 3.6.1.45 | ushA | -
GAL1PPpp: D-galactose 1-phosphatase | alpha-D-Galactose 1-phosphate + H2O -> D-Galactose + Phosphate | periplasm | 3.1.3.10 | agp | -
UDPGPpp: UDPglucose pyrophosphohydrolase | H2O + UDPglucose -> D-Glucose 1-phosphate + 2 H+ + UMP | periplasm | 3.6.1.45 | ushA | -
UGLCURPpp: UDP-D-glucuronate pyrophosphohydrolase (periplasm) | H2O + UDP-D-glucuronate -> D-Glucuronate 1-phosphate + 2 H+ + UMP | periplasm | 3.6.1.45 | ushA | -
GUR1PPpp: Glucuronate 1-phosphate phosphatase (periplasm) | D-Glucuronate 1-phosphate + H2O -> D-Glucuronate + Phosphate | periplasm | - | - | -
URIH: Uridine hydrolase | H2O + Uridine -> D-Ribose + Uracil | cytoplasm | 3.2.2.8 | rihB or rihA or rihC | -
XYLI1: xylose isomerase | D-Xylose <-> D-Xylulose | cytoplasm | 5.3.1.5 | xylA | -
XYLK: xylulokinase | ATP + D-Xylulose -> ADP + H+ + D-Xylulose 5-phosphate | cytoplasm | 2.7.1.17 | araB or xylB | -
GGGABADr: gamma-glutamyl-gamma aminobutyric acid dehydrogenase | gamma-glutamyl-gamma-butyraldehyde + H2O + NADP+ <-> gamma-glutamyl-gamma aminobutyric acid + 2 H+ + NADPH | cytoplasm | 1.2.1.- | puuC | -
GGGABAH: gamma-glutamyl-gamma-aminobutyric acid hydrolase | gamma-glutamyl-gamma aminobutyric acid + H2O -> 4-Aminobutanoate + L-Glutamate | cytoplasm | 3.5.1.94 | puuD | -
GGPTRCS: gamma glutamyl putrescine synthase | ATP + L-Glutamate + Putrescine -> ADP + gamma-glutamyl-putrescine + H+ + Phosphate | cytoplasm | 6.3.1.11 | puuA | -
GGPTRCO: gamma glutamyl putrescine oxidase | gamma-glutamyl-putrescine + H2O + O2 -> gamma-glutamyl-gamma-butyraldehyde + Hydrogen peroxide + Ammonium | cytoplasm | - | puuB | -